One subsystem of Lactobacillus rhamnosus 51B (Tjmoutinho/Lactobacillus), a genome-scale metabolic model of Lacticaseibacillus rhamnosus: 7 reactions and 3 genes.
The model file names no subsystems; reactions are grouped by the subsystem or pathway that their identifiers have in BiGG, VMH, KEGG or MetaCyc, so a group may be only a fragment of its pathway.

reaction | equation | compartment | EC | gene rule | PMID
rxn04723 | H2O + NAD + 3-Methylsalicylaldehyde ⇌ NADH + 2 H+ + 3-Methylsalicylate | cytosol | 1.2.1.- | 1408180_._3_._peg_._1787 | -
(2-naphthyl)methanol:NAD+ oxidoreductase | NAD + (2-Naphthyl)methanol ⇌ NADH + H+ + 2-Naphthaldehyde | cytosol | 1.1.1.1 | 1408180_._3_._peg_._1129 or 1408180_._3_._peg_._1433 | -
rxn04737 | H2O + NAD + 2-Naphthaldehyde ⇌ NADH + 2 H+ + 2-Naphthoic acid | cytosol | 1.2.1.- | 1408180_._3_._peg_._1787 | -
salicylaldehyde:NAD+ oxidoreductase | H2O + NAD + Salicylaldehyde ⇌ NADH + 2 H+ + SALC | cytosol | 1.2.1.-, 1.2.1.65 | 1408180_._3_._peg_._1787 | -
1-hydroxymethylnaphthalene:NAD+ oxidoreductase | NAD + 1-Naphthalenemethanol ⇌ NADH + H+ + 1-Naphthaldehyde | cytosol | 1.1.1.1 | 1408180_._3_._peg_._1129 or 1408180_._3_._peg_._1433 | -
rxn04727 | H2O + NAD + 1-Naphthaldehyde ⇌ NADH + 2 H+ + 1-Naphthoic acid | cytosol | 1.2.1.- | 1408180_._3_._peg_._1787 | -
rxn04744 | H2O + NAD + 4-Hydroxymethylsalicylaldehyde ⇌ NADH + 2 H+ + 4-Hydroxymethylsalicylate | cytosol | 1.2.1.- | 1408180_._3_._peg_._1787 | -

Subsystem: Naphthalene degradation